Organism: Roseburia intestinalis L1-82
Category: Metabolite Pathway / Metabolic
Propagated by homology from SMP0653534

Description
The metabolism of 1-Acyl-sn-glycero-3-phosphoethanolamine compounds represents a tightly coordinated sequence of biosynthetic and degradative processes that connect lipid metabolism with central carbon pathways such as glycolysis. The pathway typically begins with the formation of glycerol 3-phosphate, generated through the NADPH-dependent reduction of dihydroxyacetone phosphate (DHAP) by glycerol-3-phosphate dehydrogenase, linking the lipid pathway to glycolytic intermediates. This glycerol 3-phosphate then serves as a foundational scaffold for phospholipid biosynthesis. In the first acylation step, glycerol-3-phosphate acyltransferase transfers an acyl group from a corresponding acyl-CoA (such as lauroyl-, myristoyl-, or palmitoyl-CoA) to the sn-1 position, producing a lysophosphatidic acid (LysoPA) species. A second acyl chain, typically unsaturated, is added at the sn-2 position by 1-acylglycerol-3-phosphate O-acyltransferase, forming a fully acylated phosphatidic acid (PA). This PA is then activated by CDP-diglyceride synthetase using cytidine triphosphate (CTP) to yield CDP-diacylglycerol (CDP-DG), a key intermediate in the biosynthesis of phospholipids. Through the action of phosphatidylserine synthase, L-serine is incorporated to form phosphatidylserine (PS), which is subsequently decarboxylated by phosphatidylserine decarboxylase to produce phosphatidylethanolamine (PE). This PE can then undergo N-acylation of its ethanolamine headgroup, catalyzed by phospholipase A1, which transfers an additional acyl group (often saturated) from an acyl-CoA to form 1-Acyl-sn-glycero-3-phosphoethanolamine (N-acyl-PE). At this point, the N-acyl-PE molecule may function as a membrane-associated signaling or structural lipid. However, it can also be routed back into central metabolism. Glycerophosphoryl diester phosphodiesterase hydrolyzes the compound to yield 1-acyl-sn-glycerol 3-phosphate, ethanolamine, and a proton. The liberated ethanolamine is further catabolized by ethanolamine ammonia-lyase, which converts it into acetaldehyde and ammonia. Acetaldehyde is then oxidized by acetaldehyde dehydrogenase in the presence of NAD⁺ and Coenzyme A to form acetyl-CoA, a core metabolic intermediate that feeds directly into the TCA cycle or glycolysis via the acetyl-CoA.

Pathway: 2-Acyl-sn-glycero-3-phosphoglycerol (N-C14:1) metabolism (SMP0677821)